One subsystem of Gut microbiome atlas model msp_0396, a genome-scale metabolic model of Adlercreutzia equolifaciens (metagenomic species pangenome msp_0396): 8 reactions.
The model file names no subsystems; reactions are grouped by the subsystem or pathway that their identifiers have in BiGG, VMH, KEGG or MetaCyc, so a group may be only a fragment of its pathway.

- ATP + Ala-Ala + UDP-N-acetylmuramoyl-L-alanyl-D-glutamyl-L-lysine -> ADP + Phosphate + H+ + UDP-N-acetylmuramoyl-L-alanyl-D-glutamyl-L-lysyl-D-alanyl-D-alanine in the cytosol. UDP-N-acetylmuramoyl-L-alanyl-D-glutamyl-L-lysine:alanyl-D-alanine (EC 6.3.2.10), no gene assigned.
- ATP + Ala-Ala + UDP-N-acetylmuramoyl-L-alanyl-gamma-D-glutamyl-L-lysine -> ADP + Phosphate + H+ + UDPMurAc(oyl-L-Ala-D-gamma-Glu-L-Lys-D-Ala-D-Ala) in the cytosol. UDP-N-acetylmuramoyl-L-alanyl-D-glutamyl-L-lysine:alanyl-D-alanine (EC 6.3.2.10), no gene assigned.
- Undecaprenylphosphate + UDPMurAc(oyl-L-Ala-D-gamma-Glu-L-Lys-D-Ala-D-Ala) <-> UMP + MurAc(oyl-L-Ala-D-gamma-Glu-L-Lys-D-Ala-D-Ala)-diphospho- undecaprenol in the cytosol. UDPMurAc(oyl-L-Ala-D-gamma-Glu-L-Lys-D-Ala-D-Ala):undecaprenyl- (EC 2.7.8.13), no gene assigned.
- Undecaprenylphosphate + UDP-N-acetylmuramoyl-L-alanyl-D-glutamyl-6-carboxy-L-lysyl-D-alanyl- D-alanine <-> UMP + Undecaprenyl-diphospho-N-acetylmuramoyl-L-alanyl-D-glutamyl-meso-2-6-diaminopimeloyl-D-alanyl-D-alanine in the cytosol. UDPMurAc(oyl-L-Ala-D-gamma-Glu-L-Lys-D-Ala-D-Ala):undecaprenyl- (EC 2.7.8.13), no gene assigned.
- UDP-N-acetylglucosamine + Undecaprenyl-diphospho-N-acetylmuramoyl-L-alanyl-D-glutamyl-meso-2-6-diaminopimeloyl-D-alanyl-D-alanine <-> UDP + Undecaprenyl-diphospho-N-acetylmuramoyl--N-acetylglucosamine-L-ala-D-glu-meso-2-6-diaminopimeloyl-D-ala-D-ala in the cytosol. UDP-N-acetylglucosamine-N-acetylmuramyl-(pentapeptide)pyrophosphoryl-undecaprenol N-acetylglucosamine transferase (EC 2.4.1.227), no gene assigned.
- UDP-N-acetylglucosamine + MurAc(oyl-L-Ala-D-gamma-Glu-L-Lys-D-Ala-D-Ala)-diphospho- undecaprenol <-> UDP + Undecaprenyl-diphospho-N-acetylmuramoyl-(N-acetylglucosamine)-L-alanyl-gamma-D-glutamyl-L-lysyl-D-alanyl-D-alanine in the cytosol. UDP-N-acetylglucosamine-N-acetylmuramyl-(pentapeptide)pyrophosphoryl-undecaprenol N-acetylglucosamine transferase (EC 2.4.1.227), no gene assigned.
- ATP + NH3 + Undecaprenyl-diphospho-N-acetylmuramoyl-(N-acetylglucosamine)-L-alanyl-gamma-D-glutamyl-L-lysyl-D-alanyl-D-alanine -> ADP + Phosphate + H+ + Undecaprenyl-diphospho-N-acetylmuramoyl-(N-acetylglucosamine)-L-alanyl-D-isoglutaminyl-L-lysyl-D-alanyl-D-alanine in the cytosol. Undecaprenyl-diphospho-N-acetylmuramoyl-(N-acetylglucosamine)- (EC 6.3.1.2), no gene assigned.
- H2O + Bactoprenyl diphosphate -> Phosphate + H+ + Undecaprenylphosphate in the cytosol. Undecaprenyl-diphosphate phosphohydrolase (EC 3.6.1.27), no gene assigned.

Subsystem: Peptidoglycan biosynthesis